Galactose metabolism in Gardnerella vaginalis
Subsystem of 2702.172 (emmamglass/bacterialvaginosis_interactions), a genome-scale metabolic model of Gardnerella vaginalis. It holds 15 reactions and 19 genes.
The model file names no subsystems; reactions are grouped by the subsystem or pathway that their identifiers have in BiGG, VMH, KEGG or MetaCyc, so a group may be only a fragment of its pathway.
Identifiers like gvg:HMPREF0421_21247 are KEGG genes, often of other species, which seem to stand in for this genome's matching genes.

- H2O + beta-Lactose <=> beta D-Galactose + ALPHA-D-GLUCOSE in the cytosol. Lactose galactohydrolase (EC 3.2.1.108), encoded by gvg:HMPREF0421_21247 or gvh:HMPREF9231_1385 or alus:STSP2_02529 or gvg:HMPREF0421_21246 or lrs:PX52LOC_03356.
- Sucrose + H2O <=> D-Fructose + ALPHA-D-GLUCOSE in the cytosol. Sucrose Alpha-Glucohydrolase (EC 3.2.1.10, 3.2.1.20, 3.2.1.26), encoded by gvh:HMPREF9231_0082 or bfr:BF1397 or gwc:GWCH70_0704 or ane:AN27039_2097 or bpsc:BBPC_1736.
- Melibiose + H2O <=> alpha-D-Galactose + ALPHA-D-GLUCOSE in the cytosol. Melibiose Galactohydrolase (EC 3.2.1.22), encoded by bcor:BCOR_0138.
- Melitose + H2O <=> Sucrose + alpha-D-Galactose in the cytosol. R06070 (EC 3.2.1.-, 3.2.1.22), encoded by bcor:BCOR_0138.
- Stachyose + H2O <=> Melitose + alpha-D-Galactose in the cytosol. R03634 (EC 3.2.1.22), encoded by bcor:BCOR_0138.
- UDP-glucose <=> UDP-galactose in the cytosol. 4-epimerase (EC 5.1.3.2), encoded by con:TQ29_09885 or gvg:HMPREF0421_21174.
- UDP-galactose <=> UDP-D-galacto-1,4-furanose in the cytosol. UDP-D-galactopyranose furanomutase (EC 5.4.99.9), encoded by gvg:HMPREF0421_20414 or lacy:A4V08_23345.
- UDP-glucose + D-Galactose 1-phosphate <=> UDP-galactose + Glucose-1-phosphate in the cytosol. UDPglucose:alpha-D-galactose-1-phosphate uridylyltransferase (EC 2.7.7.12), encoded by gvg:HMPREF0421_21183 or gvg:HMPREF0421_21097.
- Manninotriose + H2O <=> Galactose + Melibiose in the cytosol. Manninotriose Galactohydrolase (EC 3.2.1.22), encoded by bcor:BCOR_0138.
- ATP + Galactose <=> D-Galactose 1-phosphate + ADP + H+ in the cytosol. ATP:D-galactose 1-phosphotransferase (EC 2.7.1.6), encoded by gvg:HMPREF0421_21182.
- Galactosylglycerol + H2O <=> Glycerol + Galactose in the cytosol. Galactosylglycerol Galactohydrolase (EC 3.2.1.22), encoded by bcor:BCOR_0138.
- Melibiitol + H2O <=> Sorbitol + Galactose in the cytosol. Melibiitol Galactohydrolase (EC 3.2.1.22), encoded by bcor:BCOR_0138.
- Epimelibiose + H2O <=> D-Mannose + Galactose in the cytosol. Epimelibiose Galactohydrolase (EC 3.2.1.22), encoded by bcor:BCOR_0138.
- Galactinol + H2O <=> L-Inositol + Galactose in the cytosol. 3-O-Alpha-D-Galactosyl-1D-Myo-Inositol Galactohydrolase (EC 3.2.1.22), encoded by bcor:BCOR_0138.
- Protein N-pros-phosphohistidine + beta-Lactose <=> Lactose-6-phosphate + Protein histidine in the cytosol. Protein-N(pai)-phosphohistidine:sugar N(pai)-phosphotransferase (EC 2.7.1.69), encoded by erm:EYR00_14535.

Genes: gvg:HMPREF0421_21247, gvh:HMPREF9231_1385, alus:STSP2_02529, gvg:HMPREF0421_21246, lrs:PX52LOC_03356, con:TQ29_09885, gvg:HMPREF0421_21174, gvh:HMPREF9231_0082, bfr:BF1397, gwc:GWCH70_0704, ane:AN27039_2097, bpsc:BBPC_1736, gvg:HMPREF0421_20414, lacy:A4V08_23345, gvg:HMPREF0421_21182, bcor:BCOR_0138, erm:EYR00_14535, gvg:HMPREF0421_21183, gvg:HMPREF0421_21097